AGORA2 Vibrio mimicus CAIM 602: Phenylalanine metabolism
Organism: Vibrio mimicus CAIM 602
18 reactions and 29 genes.

1. 3-deoxy-D-arabino-heptulosonate 7-phosphate synthetase (DDPA), EC 4.1.2.15
   D-Erythrose 4-phosphate + H2O + Phosphoenolpyruvate -> 2-Dehydro-3-deoxy-D-arabino-heptonate 7-phosphate + phosphate  (cytosol)
   Genes: unknown genes and (D908_RS14610 or D908_RS15135 or D908_RS18260)

2. 3-dehydroquinate synthase (DHQS), EC 4.2.3.4
   2-Dehydro-3-deoxy-D-arabino-heptonate 7-phosphate -> 3-Dehydroquinate + phosphate  (cytosol)
   Genes: D908_RS10150 or aroB

3. 3-dehydroquinate dehydratase, irreversible (DHQTi), EC 4.2.1.10
   3-Dehydroquinate -> 3-Dehydroshikimate + H2O  (cytosol)
   Genes: D908_RS08730 or aroQ

4. shikimate dehydrogenase (SHK3Dr), EC 1.1.1.25
   3-Dehydroshikimate + H+ + NADPH <-> NADP+ + Shikimate  (cytosol)
   Genes: D908_RS04535 or aroE

5. shikimate kinase (SHKK), EC 2.7.1.71
   ATP + Shikimate -> ADP + H+ + Shikimate 5-phosphate  (cytosol)
   Genes: 1259812.3.1921_1.peg

6. 3-phosphoshikimate 1-carboxyvinyltransferase (PSCVT), EC 2.5.1.19
   Phosphoenolpyruvate + Shikimate 5-phosphate <-> 5-O-(1-Carboxyvinyl)-3-phosphoshikimate + phosphate  (cytosol)
   Genes: 1259812.3.1050.peg

7. chorismate synthase (CHORS), EC 4.2.3.5
   5-O-(1-Carboxyvinyl)-3-phosphoshikimate -> chorismate + phosphate  (cytosol)
   Genes: 1259812.3.3669_9.peg

8. chorismate mutase (CHORM), EC 5.4.99.5
   chorismate -> Prephenate  (cytosol)
   Genes: 1259812.3.906_10_23.peg or 1259812.3.914_10_13.peg

9. L-arogenate:2-oxoglutarate aminotransferase (LARGNAT), EC 2.6.1.57
   L-Arogenate + Oxaloacetate <-> L-aspartate + Prephenate  (cytosol)
   Genes: 1259812.3.1107_21.peg or 1259812.3.1948_20.peg or 1259812.3.2152_21.peg or 1259812.3.2503_21.peg

10. prephenate dehydratase (PPNDH), EC 4.2.1.51
   H+ + Prephenate -> CO2 + H2O + keto-phenylpyruvate  (cytosol)
   Genes: 1259812.3.914_10_13.peg

11. Phenylalanine Transaminase (PHETA1), EC 2.6.1.1, 2.6.1.42, 2.6.1.5, 2.6.1.57, 2.6.1.58, 2.6.1.9
   2-Oxoglutarate + L-phenylalanine <-> L-glutamate + keto-phenylpyruvate  (cytosol)
   Genes: 1259812.3.1107_21.peg or 1259812.3.1948_20.peg or 1259812.3.2152_21.peg or 1259812.3.2503_21.peg

12. 3,4-Dihydroxy-L-phenylalanine:2-oxoglutarate aminotransferase (DHPHEOGAT)
   2 L-dopa + 2 2-Oxoglutarate <-> 2 3-(4-hydroxyphenyl)pyruvate + 2 L-glutamate + O2  (cytosol)
   Genes: serC

13. Phenylpyruvate:Oxygen Oxidoreductase (Hydroxylating, Decarboxylating) (PPOR), EC 1.13.11.27
   O2 + keto-phenylpyruvate -> 2-Hydroxyphenylacetate + CO2  (cytosol)
   Genes: (D908_RS15770 or hppD) or (D908_RS15770 or hppD)

14. 2-oxopent-4-enoate hydratase (OP4ENH), EC 4.2.1.80
   H2O + 2-Oxopent-4-enoate -> 4-Hydroxy-2-oxopentanoate  (cytosol)
   Genes: DYA86_RS03195 or DYA86_RS15085 or D908_RS11840

15. L-Phenylalanine,tetrahydrobiopterin:oxygen oxidoreductase (PHE4MO), EC 1.14.16.1
   O2 + L-phenylalanine + 5,6,7,8-tetrahydrobiopterin -> 6,7-dihydrobiopterin + H2O + L-tyrosine  (cytosol)
   Genes: D908_RS03995

16. L-Phenylalanine, Tetrahydrobiopterin:Oxygen Oxidoreductase (4-Hydroxylating) (PHETHPTOX2)
   O2 + L-phenylalanine + 5,6,7,8-tetrahydrobiopterin -> 4a-hydroxytetrahydrobiopterin + L-tyrosine  (cytosol)
   Genes: D908_RS03995

17. L-Phenylalanine Carboxy-Lyase (PHYCBOXL), EC 4.1.1.28, 4.1.1.53
   H+ + L-phenylalanine -> CO2 + 2-phenylethanamine  (cytosol)
   Genes: ppc or D908_RS10225

18. L-Phenylalanine ammonia-lyase (PhAL)
   L-phenylalanine <-> trans-Cinnamate + Ammonium  (cytosol)
   Genes: D908_RS09695 or hutH